Biosynthesis of cofactors - Salmonella enterica subsp. enterica serovar Dublin (part 2 of 2)
KEGG pathway sed01240
Organism: Salmonella enterica subsp. enterica serovar Dublin (Prokaryotes > Bacteria > Enterobacteria > Salmonella)
Derived from the reference map by orthology, which does not show that the pathway is active here.

Pyridoxal phosphate biosynthesis, erythrose-4P => pyridoxal-P (module M00124, complete in this genome):
(2) 4-Phospho-D-erythronate <=> 2-Oxo-3-hydroxy-4-phosphobutanoate. 4-Phospho-D-erythronate + NAD+ <=> 2-Oxo-3-hydroxy-4-phosphobutanoate + NADH + H+ (R04210, EC 1.1.1.290). Catalysed by erythronate-4-phosphate dehydrogenase: pdxB (SeD_A2721).
(3) 2-Oxo-3-hydroxy-4-phosphobutanoate <=> O-Phospho-4-hydroxy-L-threonine. O-Phospho-4-hydroxy-L-threonine + 2-Oxoglutarate <=> 2-Oxo-3-hydroxy-4-phosphobutanoate + L-Glutamate (R05085, EC 2.6.1.52). Catalysed by phosphoserine aminotransferase: serC (SeD_A1041).
(4) O-Phospho-4-hydroxy-L-threonine => 2-Amino-3-oxo-4-phosphonooxybutyrate. O-Phospho-4-hydroxy-L-threonine + NAD+ <=> 2-Amino-3-oxo-4-phosphonooxybutyrate + NADH + H+ (R05681, EC 1.1.1.262). Catalysed by 4-hydroxythreonine-4-phosphate dehydrogenase: pdxA (SeD_A0095).
(5) 2-Amino-3-oxo-4-phosphonooxybutyrate => 3-Amino-2-oxopropyl phosphate. 2-Amino-3-oxo-4-phosphonooxybutyrate <=> 3-Amino-2-oxopropyl phosphate + CO2 (R07406, EC 1.1.1.262). Catalysed by 4-hydroxythreonine-4-phosphate dehydrogenase: pdxA.
(6) 3-Amino-2-oxopropyl phosphate => Pyridoxine phosphate. 3-Amino-2-oxopropyl phosphate + 1-Deoxy-D-xylulose 5-phosphate <=> Pyridoxine phosphate + Orthophosphate + 2 H2O (R05838, EC 2.6.99.2). Catalysed by pyridoxine 5-phosphate synthase: pdxJ (SeD_A2956).
(7) Pyridoxine phosphate => Pyridoxal phosphate. Pyridoxine phosphate + Oxygen <=> Hydrogen peroxide + Pyridoxal phosphate (R00278, EC 1.4.3.5). Catalysed by pyridoxamine 5'-phosphate oxidase: pdxH (SeD_A1895).

De novo pyrimidine biosynthesis, glutamine (+ PRPP) => UMP (module M00051, complete in this genome):
(1) L-Glutamine => Carbamoyl phosphate. 2 ATP + L-Glutamine + HCO3- + H2O <=> 2 ADP + Orthophosphate + L-Glutamate + Carbamoyl phosphate (R00575, EC 6.3.5.5). Catalysed by carbamoyl-phosphate synthase large subunit: carB (SeD_A0073); carbamoyl-phosphate synthase small subunit: carA (SeD_A0072).
(2) Carbamoyl phosphate => N-Carbamoyl-L-aspartate. Carbamoyl phosphate + L-Aspartate <=> Orthophosphate + N-Carbamoyl-L-aspartate (R01397, EC 2.1.3.2). Catalysed by aspartate carbamoyltransferase catalytic subunit: pyrB (SeD_A4842); aspartate carbamoyltransferase regulatory subunit: pyrI (SeD_A4841).
(3) N-Carbamoyl-L-aspartate => (S)-Dihydroorotate. (S)-Dihydroorotate + H2O <=> N-Carbamoyl-L-aspartate (R01993, EC 3.5.2.3). Catalysed by dihydroorotase: pyrC (SeD_A2209), SeD_A4825.
(4) (S)-Dihydroorotate => Orotate. (S)-Dihydroorotate + Quinone <=> Orotate + Hydroquinone (R01868, EC 1.3.5.2). Catalysed by dihydroorotate dehydrogenase: pyrD (SeD_A1133).
(5) Orotate + 5-Phospho-alpha-D-ribose 1-diphosphate => Orotidine 5'-phosphate. Orotidine 5'-phosphate + Diphosphate <=> Orotate + 5-Phospho-alpha-D-ribose 1-diphosphate (R01870, EC 2.4.2.10). Catalysed by orotate phosphoribosyltransferase: pyrE (SeD_A4120).
(6) Orotidine 5'-phosphate => UMP. Orotidine 5'-phosphate <=> UMP + CO2 (R00965, EC 4.1.1.23). Catalysed by orotidine-5'-phosphate decarboxylase: pyrF (SeD_A1623).

Pyrimidine ribonucleotide biosynthesis, UMP => UDP/UTP,CDP/CTP (module M00052, complete in this genome):
(1) UMP <=> UDP. ATP + UMP <=> ADP + UDP (R00158, EC 2.7.4.22). Catalysed by uridylate kinase: pyrH (SeD_A0240).
(2) UDP <=> UTP. ATP + UDP <=> ADP + UTP (R00156, EC 2.7.4.6). Catalysed by nucleoside-diphosphate kinase: ndk (SeD_A2896).
(3) UTP => CTP. ATP + UTP + Ammonia <=> ADP + Orthophosphate + CTP (R00571, EC 6.3.4.2). Catalysed by CTP synthase: pyrG (SeD_A3267). Alternatively: ATP + UTP + L-Glutamine + H2O <=> ADP + Orthophosphate + CTP + L-Glutamate (R00573, EC 6.3.4.2). Catalysed by CTP synthase: pyrG.
(4) CTP <=> CDP. ATP + CDP <=> ADP + CTP (R00570, EC 2.7.4.6). Catalysed by nucleoside-diphosphate kinase: ndk.

NAD biosynthesis, aspartate => quinolinate => NAD (module M00115, complete in this genome):
(1) L-Aspartate => Iminoaspartate. L-Aspartate + Oxygen <=> Iminoaspartate + Hydrogen peroxide (R00481, EC 1.4.3.16). Catalysed by L-aspartate oxidase: nadB (SeD_A2968).
(2) Iminoaspartate => Quinolinate. Quinolinate + 2 H2O + Orthophosphate <=> Iminoaspartate + Glycerone phosphate (R04292, EC 2.5.1.72). Catalysed by quinolinate synthase: nadA (SeD_A0851).
(3) Quinolinate => Nicotinate D-ribonucleotide. Nicotinate D-ribonucleotide + Diphosphate + CO2 <=> Quinolinate + 5-Phospho-alpha-D-ribose 1-diphosphate (R03348, EC 2.4.2.19). Catalysed by nicotinate-nucleotide pyrophosphorylase (carboxylating): nadC (SeD_A0157).
(4) Nicotinate D-ribonucleotide => Deamino-NAD+. ATP + Nicotinate D-ribonucleotide <=> Diphosphate + Deamino-NAD+ (R03005, EC 2.7.7.18). Catalysed by nicotinate-nucleotide adenylyltransferase: nadD (SeD_A0748).
(5) Deamino-NAD+ => NAD+. ATP + Deamino-NAD+ + Ammonia <=> AMP + Diphosphate + NAD+ (R00189, EC 6.3.1.5). Catalysed by NAD+ synthase: nadE (SeD_A2034).

Pantothenate biosynthesis, valine/L-aspartate => pantothenate (module M00119, complete in this genome):
(1) L-Valine <=> 3-Methyl-2-oxobutanoic acid. L-Valine + 2-Oxoglutarate <=> 3-Methyl-2-oxobutanoic acid + L-Glutamate (R01214, EC 2.6.1.42). Catalysed by branched-chain amino acid aminotransferase: ilvE (SeD_A4293).
(2) 3-Methyl-2-oxobutanoic acid => 2-Dehydropantoate. 5,10-Methylenetetrahydrofolate + 3-Methyl-2-oxobutanoic acid + H2O <=> Tetrahydrofolate + 2-Dehydropantoate (R01226, EC 2.1.2.11). Catalysed by 3-methyl-2-oxobutanoate hydroxymethyltransferase: panB (SeD_A0198).
(3) 2-Dehydropantoate => (R)-Pantoate. (R)-Pantoate + NADP+ <=> 2-Dehydropantoate + NADPH + H+ (R02472, EC 1.1.1.169). Catalysed by 2-dehydropantoate 2-reductase: panE (SeD_A0475), panE (SeD_A2951).
(4) New starting compound: L-Aspartate => beta-Alanine. L-Aspartate <=> beta-Alanine + CO2 (R00489, EC 4.1.1.11). Catalysed by aspartate 1-decarboxylase: panD (SeD_A0196).
(5) (R)-Pantoate + beta-Alanine => Pantothenate. ATP + (R)-Pantoate + beta-Alanine <=> AMP + Diphosphate + Pantothenate (R02473, EC 6.3.2.1). Catalysed by pantoate--beta-alanine ligase: panC (SeD_A0197).

Biotin biosynthesis, pimeloyl-ACP/CoA => biotin (module M00123, complete in this genome):
(1) Pimeloyl-[acyl-carrier protein] => 8-Amino-7-oxononanoate. Pimeloyl-[acyl-carrier protein] + L-Alanine <=> 8-Amino-7-oxononanoate + Acyl-carrier protein + CO2 (R10124, EC 2.3.1.47). Catalysed by 8-amino-7-oxononanoate synthase: bioF (SeD_A0890).
(2) New starting compound: Pimeloyl-CoA => 8-Amino-7-oxononanoate. Pimeloyl-CoA + L-Alanine <=> 8-Amino-7-oxononanoate + CoA + CO2 (R03210, EC 2.3.1.47). Catalysed by 8-amino-7-oxononanoate synthase: bioF.
(3) 8-Amino-7-oxononanoate => 7,8-Diaminononanoate. S-Adenosyl-L-methionine + 8-Amino-7-oxononanoate <=> S-Adenosyl-4-methylthio-2-oxobutanoate + 7,8-Diaminononanoate (R03231, EC 2.6.1.62). Catalysed by adenosylmethionine---8-amino-7-oxononanoate aminotransferase: bioA (SeD_A0888).
(4) 7,8-Diaminononanoate => Dethiobiotin. ATP + 7,8-Diaminononanoate + CO2 <=> ADP + Orthophosphate + Dethiobiotin (R03182, EC 6.3.3.3). Catalysed by dethiobiotin synthetase: bioD (SeD_A0892), bioD2 (SeD_A1850).
(5) Dethiobiotin => Biotin. Dethiobiotin + Sulfur donor + 2 S-Adenosyl-L-methionine + 2 e- + 2 H+ <=> Biotin + 2 L-Methionine + 2 5'-Deoxyadenosine (R01078, EC 2.8.1.6). Catalysed by biotin synthase: bioB (SeD_A0889).

Molybdenum cofactor biosynthesis, GTP => molybdenum cofactor (module M00880, complete in this genome):
(1) GTP => (8S)-3',8-Cyclo-7,8-dihydroguanosine 5'-triphosphate. GTP + S-Adenosyl-L-methionine + Reduced acceptor <=> (8S)-3',8-Cyclo-7,8-dihydroguanosine 5'-triphosphate + 5'-Deoxyadenosine + L-Methionine + Acceptor (R09394, EC 4.1.99.22). Catalysed by GTP 3',8-cyclase: moaA (SeD_A0896).
(2) (8S)-3',8-Cyclo-7,8-dihydroguanosine 5'-triphosphate => Precursor Z. (8S)-3',8-Cyclo-7,8-dihydroguanosine 5'-triphosphate + H2O <=> Precursor Z + Diphosphate (R11372, EC 4.6.1.17). Catalysed by cyclic pyranopterin monophosphate synthase: moaC (SeD_A0898).
(3) Precursor Z => Molybdopterin. Precursor Z + 2 Thiocarboxy-[sulfur-carrier protein] <=> Molybdopterin + 2 Sulfur-carrier protein (R09395, EC 2.8.1.12). Catalysed by molybdopterin synthase catalytic subunit: moaE (SeD_A0900).
(4) Molybdopterin => Adenylated molybdopterin. ATP + Molybdopterin <=> Diphosphate + Adenylated molybdopterin (R09726, EC 2.7.7.75). Catalysed by molybdopterin adenylyltransferase: moaB (SeD_A0897); molybdopterin adenylyltransferase: mog (SeD_A0008).
(5) Adenylated molybdopterin => Molybdoenzyme molybdenum cofactor. Adenylated molybdopterin + Molybdate <=> Molybdoenzyme molybdenum cofactor + AMP + H2O (R09735, EC 2.10.1.1). Catalysed by molybdopterin molybdotransferase: SeD_A0947.

Adenine ribonucleotide biosynthesis, IMP => ADP,ATP (module M00049, complete in this genome):
(1) IMP => N6-(1,2-Dicarboxyethyl)-AMP. GTP + IMP + L-Aspartate <=> GDP + Orthophosphate + N6-(1,2-Dicarboxyethyl)-AMP (R01135, EC 6.3.4.4). Catalysed by adenylosuccinate synthase: purA (SeD_A4763).
(2) N6-(1,2-Dicarboxyethyl)-AMP => AMP. N6-(1,2-Dicarboxyethyl)-AMP <=> Fumarate + AMP (R01083, EC 4.3.2.2). Catalysed by adenylosuccinate lyase: purB (SeD_A2134).
(3) AMP => ADP. ATP + AMP <=> 2 ADP (R00127, EC 2.7.4.3). Catalysed by adenylate kinase: adk (SeD_A0534).
(4) ADP => ATP. ATP + NDP <=> ADP + Nucleoside triphosphate (R00331, EC 2.7.4.6). Catalysed by nucleoside-diphosphate kinase: ndk.

Lipoic acid biosynthesis, plants and bacteria, octanoyl-ACP => dihydrolipoyl-E2/H (module M00881, complete in this genome):
(1) Octanoyl-[acp] => [Lipoyl-carrier protein E2]-N6-octanoyl-L-lysine. Octanoyl-[acp] + Lipoyl-carrier protein E2 <=> [Lipoyl-carrier protein E2]-N6-octanoyl-L-lysine + Acyl-carrier protein (R12427, EC 2.3.1.181). Catalysed by lipoyl(octanoyl) transferase: lipB (SeD_A0737).
(2) [Lipoyl-carrier protein E2]-N6-octanoyl-L-lysine => Enzyme N6-(dihydrolipoyl)lysine. [Lipoyl-carrier protein E2]-N6-octanoyl-L-lysine + [Fe-S] cluster scaffold protein carrying a [4Fe-4S]2+ cluster + 2 S-Adenosyl-L-methionine + 2 Reduced [2Fe-2S] ferredoxin + 8 H+ <=> Enzyme N6-(dihydrolipoyl)lysine + [Fe-S] cluster scaffold protein + 2 Hydrogen sulfide + 4 Fe2+ + 2 L-Methionine + 2 5'-Deoxyadenosine + 2 Oxidized [2Fe-2S] ferredoxin (R12423, EC 2.8.1.8). Catalysed by lipoyl synthase: lipA (SeD_A0734).
(3) From the substrate of step 1: Octanoyl-[acp] => [Glycine cleavage system H]-N6-octanoyl-L-lysine. Octanoyl-[acp] + Glycine cleavage system H <=> [Glycine cleavage system H]-N6-octanoyl-L-lysine + Acyl-carrier protein (R12428, EC 2.3.1.181). Catalysed by lipoyl(octanoyl) transferase: lipB.
(4) [Glycine cleavage system H]-N6-octanoyl-L-lysine => Dihydrolipoylprotein. [Glycine cleavage system H]-N6-octanoyl-L-lysine + [Fe-S] cluster scaffold protein carrying a [4Fe-4S]2+ cluster + 2 S-Adenosyl-L-methionine + 2 Reduced [2Fe-2S] ferredoxin + 8 H+ <=> Dihydrolipoylprotein + [Fe-S] cluster scaffold protein + 2 Hydrogen sulfide + 4 Fe2+ + 2 L-Methionine + 2 5'-Deoxyadenosine + 2 Oxidized [2Fe-2S] ferredoxin (R12424, EC 2.8.1.8). Catalysed by lipoyl synthase: lipA.

Glutathione biosynthesis, glutamate => glutathione (module M00118, complete in this genome):
(1) L-Glutamate => gamma-L-Glutamyl-L-cysteine. ATP + L-Glutamate + L-Cysteine <=> ADP + Orthophosphate + gamma-L-Glutamyl-L-cysteine (R00894, EC 6.3.2.2). Catalysed by glutamate---cysteine ligase: gshA (SeD_A3127).
(2) gamma-L-Glutamyl-L-cysteine => Glutathione. ATP + gamma-L-Glutamyl-L-cysteine + Glycine <=> ADP + Orthophosphate + Glutathione (R00497, EC 6.3.2.3). Catalysed by glutathione synthase: gshB (SeD_A3438).

Cobalamin biosynthesis, anaerobic, uroporphyrinogen III => sirohydrochlorin => cobyrinate a,c-diamide (module M00924, partly present):
(1) Uroporphyrinogen III => Precorrin 2. Reaction R03194 (cysG, SeD_A4325), as in step 6 of module M00846.
(2) Precorrin 2 => Sirohydrochlorin. Reaction R03947 (cysG), as in step 7 of module M00846.
(3) Sirohydrochlorin => Cobalt-sirohydrochlorin. Sirohydrochlorin + Cobalt ion <=> Cobalt-sirohydrochlorin + 2 H+ (R05807, EC 4.99.1.3). Catalysed by sirohydrochlorin cobaltochelatase: SeD_A2360.
(4) Cobalt-sirohydrochlorin => Cobalt-factor III. Cobalt-sirohydrochlorin + S-Adenosyl-L-methionine <=> Cobalt-factor III + S-Adenosyl-L-homocysteine (R05808, EC 2.1.1.151). Catalysed by precorrin-2/cobalt-factor-2 C20-methyltransferase: cobI (SeD_A2359).
(5) Cobalt-factor III => Cobalt-precorrin 4. S-Adenosyl-L-methionine + Cobalt-factor III + Reduced acceptor <=> S-Adenosyl-L-homocysteine + Cobalt-precorrin 4 + Acceptor (R11580, EC 2.1.1.272). Catalysed by precorrin-3B C17-methyltransferase / cobalt-factor III methyltransferase: cobJ (SeD_A2362).
(6) Cobalt-precorrin 4 => Cobalt-precorrin 5A. Cobalt-precorrin 4 + S-Adenosyl-L-methionine <=> Cobalt-precorrin 5A + S-Adenosyl-L-homocysteine (R05810, EC 2.1.1.271). Catalysed by precorrin-4/cobalt-precorrin-4 C11-methyltransferase: cobM (SeD_A2364).
(7) Cobalt-precorrin 5A => Cobalt-precorrin 5B. Cobalt-precorrin 5A + H2O <=> Cobalt-precorrin 5B + Acetaldehyde (R07772, EC 3.7.1.12). Catalysed by cobalt-precorrin 5A hydrolase: SeD_A2363.
(8) Cobalt-precorrin 5B => Cobalt-precorrin 6. Cobalt-precorrin 5B + S-Adenosyl-L-methionine <=> Cobalt-precorrin 6 + S-Adenosyl-L-homocysteine (R07773, EC 2.1.1.195). Catalysed by cobalt-precorrin-5B (C1)-methyltransferase: cbiD (SeD_A2367).
(9) Cobalt-precorrin 6 => Cobalt-dihydro-precorrin 6. Cobalt-precorrin 6 + NADH + H+ <=> Cobalt-dihydro-precorrin 6 + NAD+ (R05812, EC 1.3.1.106). Catalysed by precorrin-6A/cobalt-precorrin-6A reductase: cobK (SeD_A2361).
(10) Cobalt-dihydro-precorrin 6 => Cobalt-precorrin 7. Cobalt-dihydro-precorrin 6 + S-Adenosyl-L-methionine <=> Cobalt-precorrin 7 + S-Adenosyl-L-homocysteine + CO2 (R07774, EC 2.1.1.196). Catalysed by cobalt-precorrin-6B (C15)-methyltransferase: SeD_A2365.
(11) Cobalt-precorrin 7 => Cobalt-precorrin 8. Cobalt-precorrin 7 + S-Adenosyl-L-methionine <=> Cobalt-precorrin 8 + S-Adenosyl-L-homocysteine (R07775, EC 2.1.1.289). Catalysed by cobalt-precorrin-7 (C5)-methyltransferase: cbiE (SeD_A2366).
(12) Cobalt-precorrin 8 <=> Cobyrinate (R05814, EC 5.4.99.60). Catalysed by precorrin-8X/cobalt-precorrin-8 methylmutase: SeD_A2368.
(13) Cobyrinate => Cob(II)yrinate a,c diamide. Cobyrinate + 2 L-Glutamine + 2 ATP + 2 H2O <=> Cob(II)yrinate a,c diamide + 2 L-Glutamate + 2 ADP + 2 Orthophosphate (R05815, EC 6.3.5.11). Catalysed by cobyrinic acid a,c-diamide synthase: cobB (SeD_A2370).

Cobalamin biosynthesis, aerobic, uroporphyrinogen III => precorrin 2 => cobyrinate a,c-diamide (module M00925, partly present):
(1) Uroporphyrinogen III => Precorrin 2. Reaction R03194 (cysG, SeD_A4325), as in step 6 of module M00846.
(2) Precorrin 2 => Precorrin 3A. S-Adenosyl-L-methionine + Precorrin 2 <=> S-Adenosyl-L-homocysteine + Precorrin 3A + H+ (R03948, EC 2.1.1.130). Catalysed by precorrin-2/cobalt-factor-2 C20-methyltransferase: cobI.
(3) Precorrin 3A => Precorrin 3B. Reaction R05217. No gene is listed for this step.
(4) Precorrin 3B => Precorrin 4. S-Adenosyl-L-methionine + Precorrin 3B <=> S-Adenosyl-L-homocysteine + Precorrin 4 (R05180, EC 2.1.1.131). Catalysed by precorrin-3B C17-methyltransferase / cobalt-factor III methyltransferase: cobJ.
(5) Precorrin 4 => Precorrin 5. S-Adenosyl-L-methionine + Precorrin 4 <=> S-Adenosyl-L-homocysteine + Precorrin 5 (R05181, EC 2.1.1.133). Catalysed by precorrin-4/cobalt-precorrin-4 C11-methyltransferase: cobM.
(6) Precorrin 5 => Precorrin 6X. Reaction R05219. No gene is listed for this step.
(7) Precorrin 6X => Precorrin 6Y. Precorrin 6Y + NADP+ <=> Precorrin 6X + NADPH + H+ (R05150, EC 1.3.1.54). Catalysed by precorrin-6A/cobalt-precorrin-6A reductase: cobK.
(8) Precorrin 6Y => Precorrin 8X. Reaction R05149. No gene is listed for this step.
(9) Precorrin 8X <=> Hydrogenobyrinate (R05177, EC 5.4.99.61). Catalysed by precorrin-8X/cobalt-precorrin-8 methylmutase: SeD_A2368.
(10) Hydrogenobyrinate => Hydrogenobyrinate a,c diamide. Hydrogenobyrinate + 2 L-Glutamine + 2 ATP + 2 H2O <=> Hydrogenobyrinate a,c diamide + 2 Orthophosphate + 2 L-Glutamate + 2 ADP (R05224, EC 6.3.5.9). Catalysed by cobyrinic acid a,c-diamide synthase: cobB.
(11) Hydrogenobyrinate a,c diamide => Cob(II)yrinate a,c diamide. Reaction R05227. No gene is listed for this step.

C1-unit interconversion, prokaryotes (module M00140, partly present):
(1) Tetrahydrofolate => 5,10-Methylenetetrahydrofolate. 5,10-Methylenetetrahydrofolate + Glycine + H2O <=> Tetrahydrofolate + L-Serine (R00945, EC 2.1.2.1). Catalysed by glycine hydroxymethyltransferase: glyA (SeD_A2930), glyA (SeD_A4508).
(2) 5,10-Methylenetetrahydrofolate <=> 5,10-Methenyltetrahydrofolate. 5,10-Methylenetetrahydrofolate + NADP+ <=> 5,10-Methenyltetrahydrofolate + NADPH (R01220, EC 1.5.1.5). Catalysed by methylenetetrahydrofolate dehydrogenase (NADP+) / methenyltetrahydrofolate cyclohydrolase: folD (SeD_A0590).
(3) 5,10-Methenyltetrahydrofolate <=> 10-Formyltetrahydrofolate. 5,10-Methenyltetrahydrofolate + H2O <=> 10-Formyltetrahydrofolate + H+ (R01655, EC 3.5.4.9). Catalysed by methylenetetrahydrofolate dehydrogenase (NADP+) / methenyltetrahydrofolate cyclohydrolase: folD.
(4) 10-Formyltetrahydrofolate => Tetrahydrofolate. Reaction R00943. No gene is listed for this step.

Coenzyme A biosynthesis, pantothenate => CoA (module M00120, partly present):
(1) Pantothenate => D-4'-Phosphopantothenate. ATP + Pantothenate <=> ADP + D-4'-Phosphopantothenate (R03018, EC 2.7.1.33). Catalysed by type I pantothenate kinase: coaA (SeD_A4547).
(2) D-4'-Phosphopantothenate => (R)-4'-Phosphopantothenoyl-L-cysteine. Reaction R04230 or R04231. No gene is listed for this step.
(3) (R)-4'-Phosphopantothenoyl-L-cysteine => Pantetheine 4'-phosphate. Reaction R03269. No gene is listed for this step.
(4) Pantetheine 4'-phosphate => Dephospho-CoA. ATP + Pantetheine 4'-phosphate <=> Diphosphate + Dephospho-CoA (R03035, EC 2.7.7.3). Catalysed by pantetheine-phosphate adenylyltransferase: coaD (SeD_A4112).
(5) Dephospho-CoA => CoA. ATP + Dephospho-CoA <=> ADP + CoA (R00130, EC 2.7.1.24). Catalysed by dephospho-CoA kinase: coaE (SeD_A0152).

Further reactions:
  Coproporphyrin III => Fe-coproporphyrin III. Fe-coproporphyrin III + 2 H+ <=> Coproporphyrin III + Fe2+ (R11329, EC 4.99.1.9). Catalysed by protoporphyrin/coproporphyrin ferrochelatase: hemH.
  D-Fructose 6-phosphate => D-Mannose 6-phosphate. D-Mannose 6-phosphate <=> D-Fructose 6-phosphate (R00772, EC 5.3.1.8). Catalysed by mannose-6-phosphate isomerase: manA (SeD_A1876).
  D-Glucose 1-phosphate => UDP-glucose. UTP + D-Glucose 1-phosphate <=> Diphosphate + UDP-glucose (R00289, EC 2.7.7.9). Catalysed by UTP--glucose-1-phosphate uridylyltransferase: galU (SeD_A1576), galF (SeD_A2438).
  UDP-glucose => UDP-glucuronate. UDP-glucose + H2O + 2 NAD+ <=> UDP-glucuronate + 2 NADH + 2 H+ (R00286, EC 1.1.1.22). Catalysed by UDPglucose 6-dehydrogenase: SeD_A2418.
  8-Amino-7-(carboxyamino)nonanoate => Dethiobiotin. 8-Amino-7-(carboxyamino)nonanoate + ATP <=> Dethiobiotin + ADP + Orthophosphate (R12934, EC 6.3.3.3). Catalysed by dethiobiotin synthetase: bioD, bioD2.
  Chorismate => 4-Amino-4-deoxychorismate. Chorismate + L-Glutamine <=> 4-Amino-4-deoxychorismate + L-Glutamate (R01716, EC 2.6.1.85). Catalysed by para-aminobenzoate synthetase component II: pabA (SeD_A3837); para-aminobenzoate synthetase component I: pabB (SeD_A1492).
  4-Amino-4-deoxychorismate => 4-Aminobenzoate. 4-Amino-4-deoxychorismate <=> 4-Aminobenzoate + Pyruvate (R05553, EC 4.1.3.38). Catalysed by 4-amino-4-deoxychorismate lyase: SeD_A2171.
  Phylloquinone => Phylloquinol. Phylloquinone + NADH + H+ <=> Phylloquinol + NAD+ (R03816, EC 1.6.5.2). Catalysed by NAD(P)H dehydrogenase (quinone): wrbA (SeD_A1194); NAD(P)H dehydrogenase (quinone): SeD_A4799.
  Heme => Heme O. Heme + H2O + trans,trans-Farnesyl diphosphate <=> Heme O + Diphosphate (R07411, EC 2.5.1.141). Catalysed by heme o synthase: cyoE (SeD_A0480).
  GTP => 7,8-Dihydroneopterin 3'-triphosphate. GTP + H2O <=> 7,8-Dihydroneopterin 3'-triphosphate + Formate (R00424, EC 3.5.4.16). Catalysed by GTP cyclohydrolase IA: folE.
  7,8-Dihydroneopterin 3'-triphosphate => 6-Pyruvoyltetrahydropterin. 7,8-Dihydroneopterin 3'-triphosphate <=> 6-Pyruvoyltetrahydropterin + Triphosphate (R04286, EC 4.2.3.12). Catalysed by 6-pyruvoyltetrahydropterin/6-carboxytetrahydropterin synthase: SeD_A3262.
  4-Methyl-5-(2-phosphooxyethyl)thiazole + 4-Amino-5-hydroxymethyl-2-methylpyrimidine diphosphate => Thiamin monophosphate. 4-Amino-5-hydroxymethyl-2-methylpyrimidine diphosphate + 4-Methyl-5-(2-phosphooxyethyl)thiazole <=> Diphosphate + Thiamin monophosphate (R03223, EC 2.5.1.3). Catalysed by thiamine-phosphate pyrophosphorylase: thiE.
  Menaquinone => Menaquinol. Menaquinone + H+ + NADH <=> Menaquinol + NAD+ (R02964, EC 1.6.5.2). Catalysed by NAD(P)H dehydrogenase (quinone): wrbA; NAD(P)H dehydrogenase (quinone): SeD_A4799.
  NAD+ => NADP+. ATP + NAD+ <=> ADP + NADP+ (R00104, EC 2.7.1.23). Catalysed by NAD+ kinase: ppnK (SeD_A3009).
  6-Hydroxymethyl-7,8-dihydropterin diphosphate => N-[(7,8-Dihydropterin-6-yl)methyl]-4-(beta-D-ribofuranosyl)aniline 5'-phosphate. 6-Hydroxymethyl-7,8-dihydropterin diphosphate + 4-(beta-D-Ribofuranosyl)aniline 5'-phosphate <=> N-[(7,8-Dihydropterin-6-yl)methyl]-4-(beta-D-ribofuranosyl)aniline 5'-phosphate + Diphosphate (R10339, EC 2.5.1.105). Catalysed by 7,8-dihydropterin-6-yl-methyl-4-(beta-D-ribofuranosyl)aminobenzene 5'-phosphate synthase: SeD_A3263.
  Dihydrofolate <=> Folate. Dihydrofolate + NAD+ <=> Folate + NADH + H+ (R02235, EC 1.5.1.3). Catalysed by dihydrofolate reductase: folA.
  Folate => Tetrahydrofolate. Tetrahydrofolate + 2 NAD+ <=> Folate + 2 NADH + 2 H+ (R00937, EC 1.5.1.3). Catalysed by dihydrofolate reductase: folA.
  Tetrahydrofolate <=> THF-L-glutamate. ATP + Tetrahydrofolate + L-Glutamate <=> ADP + Orthophosphate + THF-L-glutamate (R00942, EC 6.3.2.17). Catalysed by dihydrofolate synthase / folylpolyglutamate synthase: folC.
  Folate => Tetrahydrofolate. Tetrahydrofolate + 2 NADP+ <=> Folate + 2 NADPH + 2 H+ (R00940, EC 1.5.1.3). Catalysed by dihydrofolate reductase: folA.
  Dihydrofolate <=> Folate. Dihydrofolate + NADP+ <=> Folate + NADPH + H+ (R02236, EC 1.5.1.3). Catalysed by dihydrofolate reductase: folA.
  4-Amino-5-hydroxymethyl-2-methylpyrimidine => 4-Amino-2-methyl-5-(phosphooxymethyl)pyrimidine. ATP + 4-Amino-5-hydroxymethyl-2-methylpyrimidine <=> ADP + 4-Amino-2-methyl-5-(phosphooxymethyl)pyrimidine (R03471, EC 2.7.1.49). Catalysed by hydroxymethylpyrimidine/phosphomethylpyrimidine kinase: thiD.
  5-(2-Hydroxyethyl)-4-methylthiazole => 4-Methyl-5-(2-phosphooxyethyl)thiazole. ATP + 5-(2-Hydroxyethyl)-4-methylthiazole <=> ADP + 4-Methyl-5-(2-phosphooxyethyl)thiazole (R04448, EC 2.7.1.50). Catalysed by hydroxyethylthiazole kinase: thiM (SeD_A2491).
  Enzyme N6-(dihydrolipoyl)lysine <=> Enzyme N6-(lipoyl)lysine. Enzyme N6-(dihydrolipoyl)lysine + NAD+ <=> Enzyme N6-(lipoyl)lysine + NADH + H+ (R07618, EC 1.8.1.4). Catalysed by dihydrolipoyl dehydrogenase: lpdA (SeD_A0167).
  Pyridoxal <=> Pyridoxal phosphate. ATP + Pyridoxal <=> ADP + Pyridoxal phosphate (R00174, EC 2.7.1.35). Catalysed by pyridoxine kinase: SeD_A2801.
  L-Methionine => S-Adenosyl-L-methionine. Orthophosphate + Diphosphate + S-Adenosyl-L-methionine <=> ATP + L-Methionine + H2O (R00177, EC 2.5.1.6). Catalysed by S-adenosylmethionine synthetase: metK (SeD_A3433).
  Nicotinamide => Nicotinate. Nicotinamide + H2O <=> Nicotinate + Ammonia (R01268, EC 3.5.1.19). Catalysed by nicotinamidase/pyrazinamidase: SeD_A2053.
  Nicotinate => Nicotinate D-ribonucleotide. Nicotinate D-ribonucleotide + Diphosphate + ADP + Orthophosphate <=> Nicotinate + 5-Phospho-alpha-D-ribose 1-diphosphate + ATP + H2O + H+ (R01724, EC 6.3.4.21). Catalysed by nicotinate phosphoribosyltransferase: pncB (SeD_A1073).
  Cob(I)alamin => Cobamide coenzyme. ATP + Cob(I)alamin <=> Triphosphate + Cobamide coenzyme (R01492, EC 2.5.1.154, 2.5.1.17). Catalysed by ethanolamine utilization cobalamin adenosyltransferase: SeD_A2834; cob(I)alamin adenosyltransferase: cobO.
  Pyridoxine <=> Pyridoxine phosphate. ATP + Pyridoxine <=> ADP + Pyridoxine phosphate (R01909, EC 2.7.1.35). Catalysed by pyridoxine kinase: SeD_A2801.
  L-Cysteine => [Enzyme]-S-sulfanylcysteine. [Enzyme]-cysteine + L-Cysteine <=> [Enzyme]-S-sulfanylcysteine + L-Alanine (R07460, EC 2.8.1.7). Catalysed by cysteine desulfurase: iscS (SeD_A2917).
  Octanoic acid => [Lipoyl-carrier protein E2]-N6-octanoyl-L-lysine. ATP + Octanoic acid + Lipoyl-carrier protein E2 <=> [Lipoyl-carrier protein E2]-N6-octanoyl-L-lysine + AMP + Diphosphate (R12429, EC 6.3.1.20). Catalysed by lipoate---protein ligase: SeD_A4987.
  7,8-Dihydrobiopterin => Tetrahydrobiopterin. Tetrahydrobiopterin + NADP+ <=> 7,8-Dihydrobiopterin + NADPH + H+ (R11765, EC 1.5.1.3). Catalysed by dihydrofolate reductase: folA.
  THF-polyglutamate <=> THF-polyglutamate. ATP + THF-polyglutamate(n) + L-Glutamate <=> ADP + Orthophosphate + THF-polyglutamate(n+1) (R04241, EC 6.3.2.17). Catalysed by dihydrofolate synthase / folylpolyglutamate synthase: folC.

Other genes on the map:
  SeD_A3628: 2-(all-trans-polyprenyl)phenol 6-hydroxylase (prephenate) accessory factor UbiT [K24843]

Modules complete in this genome:
  Riboflavin biosynthesis, plants and bacteria, GTP => riboflavin/FMN/FAD (M00125)
  Tetrahydrofolate biosynthesis, GTP => THF (M00126)
  Thiamine biosynthesis, prokaryotes, AIR (+ DXP/tyrosine) => TMP/TPP (M00127)
  Adenine ribonucleotide biosynthesis, IMP => ADP,ATP (M00049)
  De novo pyrimidine biosynthesis, glutamine (+ PRPP) => UMP (M00051)
  Pyrimidine ribonucleotide biosynthesis, UMP => UDP/UTP,CDP/CTP (M00052)
  NAD biosynthesis, aspartate => quinolinate => NAD (M00115)
  Menaquinone biosynthesis, chorismate (+ polyprenyl-PP) => menaquinol (M00116)
  Ubiquinone biosynthesis, prokaryotes, chorismate (+ polyprenyl-PP) => ubiquinol (M00117)
  Glutathione biosynthesis, glutamate => glutathione (M00118)
  Pantothenate biosynthesis, valine/L-aspartate => pantothenate (M00119)
  Heme biosynthesis, plants and bacteria, glutamate => heme (M00121)
  Cobalamin biosynthesis, cobyrinate a,c-diamide => cobalamin (M00122)
  Biotin biosynthesis, pimeloyl-ACP/CoA => biotin (M00123)
  Pyridoxal phosphate biosynthesis, erythrose-4P => pyridoxal-P (M00124)
  Pimeloyl-ACP biosynthesis, BioC-BioH pathway, malonyl-ACP => pimeloyl-ACP (M00572)
  Siroheme biosynthesis, glutamyl-tRNA => siroheme (M00846)
  Lipoic acid biosynthesis, plants and bacteria, octanoyl-ACP => dihydrolipoyl-E2/H (M00881)
  Molybdenum cofactor biosynthesis, GTP => molybdenum cofactor (M00880)
  Ubiquinone biosynthesis, O2-independent, prokaryotes, chorismate (+ polyprenyl-PP) => ubiquinol (M00989)
